Model Exported from COBRA Toolbox (emilpaulitz/PCM): MetaCyc:methylerythritol phosphate pathway I
Organism: Arabidopsis thaliana
6 reactions and 10 genes.

reaction | equation | compartment | EC | gene rule | PMID
R01123: isopentenyl-diphosphate Delta3-Delta2-isomerase | [PR0101] Isopentenyl_diphosphate <=> Dimethylallyl_diphosphate | chloroplast | 5.3.3.2 | LOC100834794 or lcl_NC_016132.3_prot_XP_003568452.1_3634 | -
DXPRI_h: 1-deoxy-D-xylulose-5-phosphate_isomeroreductase | NADP+ + 2-C-Methyl-D-erythritol_4-phosphate <=> NADPH + H+, proton + 1-Deoxy-D-xylulose_5-phosphate | chloroplast | 1.1.1.267 | LOC100836028 or lcl_NC_016132.3_prot_XP_003569639.1_82 | -
DXS_h: 1-deoxy-D-xylulose-5-phosphate_synthase | Pyruvate + H+, proton + Glyceraldehyde 3-phosphate => CO2, carbon dioxide + 1-Deoxy-D-xylulose_5-phosphate | chloroplast | 2.2.1.7 | LOC100839607 or lcl_NC_016132.3_prot_XP_003568467.1_3661 | -
MEPCT_h: 2-C-methyl-D-erythritol 4-phosphate cytidylyltransferase | Cytidine triphosphate + H+, proton + 2-C-Methyl-D-erythritol_4-phosphate <=> Diphosphate, Pyrophosphate + 4-Cytidine_5-diphospho-2-C-methyl-D-erythritol | chloroplast | 2.7.7.60 | LOC100829889 | -
CDPMEK_h: CDP-ME_kinase | Adenosine 5-triphosphate + 4-Cytidine_5-diphospho-2-C-methyl-D-erythritol => Adenosine 5-diphosphate + H+, proton + 2-Phospho-4-cytidine_5-diphospho-2-C-methyl-D-erythritol | chloroplast | 2.7.1.148 | LOC100840505 | -
R05637: 2-Phospho-4-(cytidine 5'-diphospho)-2-C-methyl-D-erythritol CMP-lyase (cyclizing) | 2-Phospho-4-cytidine_5-diphospho-2-C-methyl-D-erythritol => Cytidine 5-monophosphate + 2-C-Methyl-D-erythritol 2 4-cyclodiphosphate | chloroplast | 4.6.1.12 | LOC100821610 or lcl_NC_016133.3_prot_XP_003570105.1_7196 | -

Genes: LOC100834794, lcl_NC_016132.3_prot_XP_003568452.1_3634, LOC100821610, lcl_NC_016133.3_prot_XP_003570105.1_7196, LOC100839607, lcl_NC_016132.3_prot_XP_003568467.1_3661, LOC100836028, lcl_NC_016132.3_prot_XP_003569639.1_82, LOC100829889, LOC100840505